Pathway: Fatty acid metabolism - Chitinimonas koreensis
KEGG pathway cks01212
Organism: Chitinimonas koreensis (Prokaryotes > Bacteria > Betaproteobacteria > Chitinimonas)
Projected from a reference pathway through KEGG orthologs, so not all of it need apply to this organism.
Class: Pathway map

Fatty acid biosynthesis, elongation (module M00083, complete in this genome):
(1) Acetyl-[acyl-carrier protein] + Malonyl-[acyl-carrier protein] => Acetoacetyl-[acp]. Acetyl-[acyl-carrier protein] + Malonyl-[acyl-carrier protein] <=> Acetoacetyl-[acp] + CO2 + Acyl-carrier protein (R04355, EC 2.3.1.179, 2.3.1.41). Catalysed by 3-oxoacyl-[acyl-carrier-protein] synthase I: H9L41_19290; 3-oxoacyl-[acyl-carrier-protein] synthase II: fabF (H9L41_06065), H9L41_19280.
(2) Acetoacetyl-[acp] => (3R)-3-Hydroxybutanoyl-[acyl-carrier protein]. (3R)-3-Hydroxybutanoyl-[acyl-carrier protein] + NADP+ <=> Acetoacetyl-[acp] + NADPH + H+ (R04533, EC 1.1.1.100). Catalysed by 3-oxoacyl-[acyl-carrier protein] reductase: fabG (H9L41_05890), fabG (H9L41_06055), H9L41_14230, fabG (H9L41_19285).
(3) (3R)-3-Hydroxybutanoyl-[acyl-carrier protein] => But-2-enoyl-[acyl-carrier protein]. (3R)-3-Hydroxybutanoyl-[acyl-carrier protein] <=> But-2-enoyl-[acyl-carrier protein] + H2O (R04428, EC 4.2.1.59). Catalysed by 3-hydroxyacyl-[acyl-carrier-protein] dehydratase: fabZ (H9L41_08510).
(4) But-2-enoyl-[acyl-carrier protein] => Butyryl-[acp]. Butyryl-[acp] + NAD+ <=> But-2-enoyl-[acyl-carrier protein] + NADH + H+ (R04429, EC 1.3.1.9). Catalysed by enoyl-[acyl-carrier protein] reductase I: fabI (H9L41_05165). Alternatively: Butyryl-[acp] + NADP+ <=> But-2-enoyl-[acyl-carrier protein] + NADPH + H+ (R04430, EC 1.3.1.10). Catalysed by enoyl-[acyl-carrier protein] reductase I: fabI.
(5) Butyryl-[acp] + Malonyl-[acyl-carrier protein] => 3-Oxohexanoyl-[acp]. Butyryl-[acp] + Malonyl-[acyl-carrier protein] <=> 3-Oxohexanoyl-[acp] + CO2 + Acyl-carrier protein (R04952, EC 2.3.1.179, 2.3.1.41). Catalysed by 3-oxoacyl-[acyl-carrier-protein] synthase I: H9L41_19290; 3-oxoacyl-[acyl-carrier-protein] synthase II: fabF, H9L41_19280.
(6) 3-Oxohexanoyl-[acp] => (3R)-3-Hydroxyhexanoyl-[acyl-carrier protein]. (3R)-3-Hydroxyhexanoyl-[acyl-carrier protein] + NADP+ <=> 3-Oxohexanoyl-[acp] + NADPH + H+ (R04953, EC 1.1.1.100). Catalysed by 3-oxoacyl-[acyl-carrier protein] reductase: fabG, H9L41_14230.
(7) (3R)-3-Hydroxyhexanoyl-[acyl-carrier protein] => trans-Hex-2-enoyl-[acp]. (3R)-3-Hydroxyhexanoyl-[acyl-carrier protein] <=> trans-Hex-2-enoyl-[acp] + H2O (R04954, EC 4.2.1.59). Catalysed by 3-hydroxyacyl-[acyl-carrier-protein] dehydratase: fabZ.
(8) trans-Hex-2-enoyl-[acp] => Hexanoyl-[acp]. Hexanoyl-[acp] + NAD+ <=> trans-Hex-2-enoyl-[acp] + NADH + H+ (R04955, EC 1.3.1.9). Catalysed by enoyl-[acyl-carrier protein] reductase I: fabI. Alternatively: Hexanoyl-[acp] + NADP+ <=> trans-Hex-2-enoyl-[acp] + NADPH + H+ (R04956, EC 1.3.1.10). Catalysed by enoyl-[acyl-carrier protein] reductase I: fabI.
(9) Hexanoyl-[acp] + Malonyl-[acyl-carrier protein] => 3-Oxooctanoyl-[acp]. Hexanoyl-[acp] + Malonyl-[acyl-carrier protein] <=> 3-Oxooctanoyl-[acp] + CO2 + Acyl-carrier protein (R04957, EC 2.3.1.179, 2.3.1.41). Catalysed by 3-oxoacyl-[acyl-carrier-protein] synthase I: H9L41_19290; 3-oxoacyl-[acyl-carrier-protein] synthase II: fabF, H9L41_19280.
(10) 3-Oxooctanoyl-[acp] => (3R)-3-Hydroxyoctanoyl-[acyl-carrier protein]. (3R)-3-Hydroxyoctanoyl-[acyl-carrier protein] + NADP+ <=> 3-Oxooctanoyl-[acp] + NADPH + H+ (R04536, EC 1.1.1.100). Catalysed by 3-oxoacyl-[acyl-carrier protein] reductase: fabG, H9L41_14230.
(11) (3R)-3-Hydroxyoctanoyl-[acyl-carrier protein] => trans-Oct-2-enoyl-[acp]. (3R)-3-Hydroxyoctanoyl-[acyl-carrier protein] <=> trans-Oct-2-enoyl-[acp] + H2O (R04537, EC 4.2.1.59). Catalysed by 3-hydroxyacyl-[acyl-carrier-protein] dehydratase: fabZ.
(12) trans-Oct-2-enoyl-[acp] => Octanoyl-[acp]. Octanoyl-[acp] + NAD+ <=> trans-Oct-2-enoyl-[acp] + NADH + H+ (R04958, EC 1.3.1.9). Catalysed by enoyl-[acyl-carrier protein] reductase I: fabI. Alternatively: Octanoyl-[acp] + NADP+ <=> trans-Oct-2-enoyl-[acp] + NADPH + H+ (R04959, EC 1.3.1.10). Catalysed by enoyl-[acyl-carrier protein] reductase I: fabI.
(13) Octanoyl-[acp] + Malonyl-[acyl-carrier protein] => 3-Oxodecanoyl-[acp]. Octanoyl-[acp] + Malonyl-[acyl-carrier protein] <=> 3-Oxodecanoyl-[acp] + CO2 + Acyl-carrier protein (R04960, EC 2.3.1.179, 2.3.1.41). Catalysed by 3-oxoacyl-[acyl-carrier-protein] synthase I: H9L41_19290; 3-oxoacyl-[acyl-carrier-protein] synthase II: fabF, H9L41_19280.
(14) 3-Oxodecanoyl-[acp] => (3R)-3-Hydroxydecanoyl-[acyl-carrier protein]. (3R)-3-Hydroxydecanoyl-[acyl-carrier protein] + NADP+ <=> 3-Oxodecanoyl-[acp] + NADPH (R04534, EC 1.1.1.100). Catalysed by 3-oxoacyl-[acyl-carrier protein] reductase: fabG, H9L41_14230.
(15) (3R)-3-Hydroxydecanoyl-[acyl-carrier protein] => trans-Dec-2-enoyl-[acp]. (3R)-3-Hydroxydecanoyl-[acyl-carrier protein] <=> trans-Dec-2-enoyl-[acp] + H2O (R04535, EC 4.2.1.59). Catalysed by 3-hydroxyacyl-[acyl-carrier-protein] dehydratase: fabZ.
(16) trans-Dec-2-enoyl-[acp] => Decanoyl-[acp]. Decanoyl-[acp] + NAD+ <=> trans-Dec-2-enoyl-[acp] + NADH + H+ (R04961, EC 1.3.1.9). Catalysed by enoyl-[acyl-carrier protein] reductase I: fabI. Alternatively: Decanoyl-[acp] + NADP+ <=> trans-Dec-2-enoyl-[acp] + NADPH + H+ (R04962, EC 1.3.1.10). Catalysed by enoyl-[acyl-carrier protein] reductase I: fabI.
(17) Decanoyl-[acp] + Malonyl-[acyl-carrier protein] => 3-Oxododecanoyl-[acp]. Decanoyl-[acp] + Malonyl-[acyl-carrier protein] <=> 3-Oxododecanoyl-[acp] + CO2 + Acyl-carrier protein (R04963, EC 2.3.1.179, 2.3.1.41). Catalysed by 3-oxoacyl-[acyl-carrier-protein] synthase I: H9L41_19290; 3-oxoacyl-[acyl-carrier-protein] synthase II: fabF, H9L41_19280.
(18) 3-Oxododecanoyl-[acp] => (3R)-3-Hydroxydodecanoyl-[acyl-carrier protein]. (3R)-3-Hydroxydodecanoyl-[acyl-carrier protein] + NADP+ <=> 3-Oxododecanoyl-[acp] + NADPH + H+ (R04964, EC 1.1.1.100). Catalysed by 3-oxoacyl-[acyl-carrier protein] reductase: fabG, H9L41_14230.
(19) (3R)-3-Hydroxydodecanoyl-[acyl-carrier protein] => trans-Dodec-2-enoyl-[acp]. (3R)-3-Hydroxydodecanoyl-[acyl-carrier protein] <=> trans-Dodec-2-enoyl-[acp] + H2O (R04965, EC 4.2.1.59). Catalysed by 3-hydroxyacyl-[acyl-carrier-protein] dehydratase: fabZ.
(20) trans-Dodec-2-enoyl-[acp] => Dodecanoyl-[acyl-carrier protein]. Dodecanoyl-[acyl-carrier protein] + NAD+ <=> trans-Dodec-2-enoyl-[acp] + NADH + H+ (R04724, EC 1.3.1.9). Catalysed by enoyl-[acyl-carrier protein] reductase I: fabI. Alternatively: Dodecanoyl-[acyl-carrier protein] + NADP+ <=> trans-Dodec-2-enoyl-[acp] + NADPH + H+ (R04725, EC 1.3.1.10). Catalysed by enoyl-[acyl-carrier protein] reductase I: fabI.
(21) Dodecanoyl-[acyl-carrier protein] + Malonyl-[acyl-carrier protein] => 3-Oxotetradecanoyl-[acp]. Dodecanoyl-[acyl-carrier protein] + Malonyl-[acyl-carrier protein] <=> 3-Oxotetradecanoyl-[acp] + CO2 + Acyl-carrier protein (R04726, EC 2.3.1.179, 2.3.1.41). Catalysed by 3-oxoacyl-[acyl-carrier-protein] synthase I: H9L41_19290; 3-oxoacyl-[acyl-carrier-protein] synthase II: fabF, H9L41_19280.
(22) 3-Oxotetradecanoyl-[acp] => (3R)-3-Hydroxytetradecanoyl-[acyl-carrier protein]. (3R)-3-Hydroxytetradecanoyl-[acyl-carrier protein] + NADP+ <=> 3-Oxotetradecanoyl-[acp] + NADPH + H+ (R04566, EC 1.1.1.100). Catalysed by 3-oxoacyl-[acyl-carrier protein] reductase: fabG, H9L41_14230.
(23) (3R)-3-Hydroxytetradecanoyl-[acyl-carrier protein] => trans-Tetradec-2-enoyl-[acp]. (3R)-3-Hydroxytetradecanoyl-[acyl-carrier protein] <=> trans-Tetradec-2-enoyl-[acp] + H2O (R04568, EC 4.2.1.59). Catalysed by 3-hydroxyacyl-[acyl-carrier-protein] dehydratase: fabZ.
(24) trans-Tetradec-2-enoyl-[acp] => Tetradecanoyl-[acp]. Tetradecanoyl-[acp] + NAD+ <=> trans-Tetradec-2-enoyl-[acp] + NADH + H+ (R04966, EC 1.3.1.9). Catalysed by enoyl-[acyl-carrier protein] reductase I: fabI. Alternatively: Tetradecanoyl-[acp] + NADP+ <=> trans-Tetradec-2-enoyl-[acp] + NADPH + H+ (R04967, EC 1.3.1.10). Catalysed by enoyl-[acyl-carrier protein] reductase I: fabI.
(25) Tetradecanoyl-[acp] + Malonyl-[acyl-carrier protein] => 3-Oxohexadecanoyl-[acp]. Tetradecanoyl-[acp] + Malonyl-[acyl-carrier protein] <=> 3-Oxohexadecanoyl-[acp] + CO2 + Acyl-carrier protein (R04968, EC 2.3.1.179, 2.3.1.41). Catalysed by 3-oxoacyl-[acyl-carrier-protein] synthase I: H9L41_19290; 3-oxoacyl-[acyl-carrier-protein] synthase II: fabF, H9L41_19280.
(26) 3-Oxohexadecanoyl-[acp] => (3R)-3-Hydroxypalmitoyl-[acyl-carrier protein]. (3R)-3-Hydroxypalmitoyl-[acyl-carrier protein] + NADP+ <=> 3-Oxohexadecanoyl-[acp] + NADPH + H+ (R04543, EC 1.1.1.100). Catalysed by 3-oxoacyl-[acyl-carrier protein] reductase: fabG, H9L41_14230.
(27) (3R)-3-Hydroxypalmitoyl-[acyl-carrier protein] => trans-Hexadec-2-enoyl-[acp]. (3R)-3-Hydroxypalmitoyl-[acyl-carrier protein] <=> trans-Hexadec-2-enoyl-[acp] + H2O (R04544, EC 4.2.1.59). Catalysed by 3-hydroxyacyl-[acyl-carrier-protein] dehydratase: fabZ.
(28) trans-Hexadec-2-enoyl-[acp] => Hexadecanoyl-[acp]. Hexadecanoyl-[acp] + NAD+ <=> trans-Hexadec-2-enoyl-[acp] + NADH + H+ (R04969, EC 1.3.1.9). Catalysed by enoyl-[acyl-carrier protein] reductase I: fabI. Alternatively: Hexadecanoyl-[acp] + NADP+ <=> trans-Hexadec-2-enoyl-[acp] + NADPH + H+ (R04970, EC 1.3.1.10). Catalysed by enoyl-[acyl-carrier protein] reductase I: fabI.

beta-Oxidation (module M00087, complete in this genome):
(1) Palmitoyl-CoA => trans-Hexadec-2-enoyl-CoA. Palmitoyl-CoA + FAD <=> trans-Hexadec-2-enoyl-CoA + FADH2 (R01279, EC 1.3.8.7, 1.3.8.8). Catalysed by acyl-CoA dehydrogenase: H9L41_23010; long-chain-acyl-CoA dehydrogenase: H9L41_19065.
(2) trans-Hexadec-2-enoyl-CoA <=> (S)-3-Hydroxyhexadecanoyl-CoA. (S)-3-Hydroxyhexadecanoyl-CoA <=> trans-Hexadec-2-enoyl-CoA + H2O (R04738, EC 4.2.1.17). Catalysed by 3-hydroxyacyl-CoA dehydrogenase / enoyl-CoA hydratase / 3-hydroxybutyryl-CoA epimerase: H9L41_19050.
(3) (S)-3-Hydroxyhexadecanoyl-CoA <=> 3-Oxopalmitoyl-CoA. (S)-3-Hydroxyhexadecanoyl-CoA + NAD+ <=> 3-Oxopalmitoyl-CoA + NADH + H+ (R04737, EC 1.1.1.35). Catalysed by 3-hydroxyacyl-CoA dehydrogenase / enoyl-CoA hydratase / 3-hydroxybutyryl-CoA epimerase: H9L41_19050.
(4) 3-Oxopalmitoyl-CoA <=> Tetradecanoyl-CoA + Acetyl-CoA. Tetradecanoyl-CoA + Acetyl-CoA <=> CoA + 3-Oxopalmitoyl-CoA (R03991, EC 2.3.1.16). Catalysed by acetyl-CoA acyltransferase: H9L41_16355.
(5) Tetradecanoyl-CoA => trans-Tetradec-2-enoyl-CoA. Tetradecanoyl-CoA + FAD <=> trans-Tetradec-2-enoyl-CoA + FADH2 (R03990, EC 1.3.8.7, 1.3.8.8). Catalysed by acyl-CoA dehydrogenase: H9L41_23010; long-chain-acyl-CoA dehydrogenase: H9L41_19065.
(6) trans-Tetradec-2-enoyl-CoA <=> (S)-3-Hydroxytetradecanoyl-CoA. (S)-3-Hydroxytetradecanoyl-CoA <=> trans-Tetradec-2-enoyl-CoA + H2O (R04740, EC 4.2.1.17). Catalysed by 3-hydroxyacyl-CoA dehydrogenase / enoyl-CoA hydratase / 3-hydroxybutyryl-CoA epimerase: H9L41_19050.
(7) (S)-3-Hydroxytetradecanoyl-CoA <=> 3-Oxotetradecanoyl-CoA. (S)-3-Hydroxytetradecanoyl-CoA + NAD+ <=> 3-Oxotetradecanoyl-CoA + NADH (R04739, EC 1.1.1.35). Catalysed by 3-hydroxyacyl-CoA dehydrogenase / enoyl-CoA hydratase / 3-hydroxybutyryl-CoA epimerase: H9L41_19050.
(8) 3-Oxotetradecanoyl-CoA <=> Lauroyl-CoA + Acetyl-CoA. Lauroyl-CoA + Acetyl-CoA <=> CoA + 3-Oxotetradecanoyl-CoA (R03858, EC 2.3.1.16). Catalysed by acetyl-CoA acyltransferase: H9L41_16355.
(9) Lauroyl-CoA => 2-trans-Dodecenoyl-CoA. Lauroyl-CoA + FAD <=> 2-trans-Dodecenoyl-CoA + FADH2 (R03857, EC 1.3.8.7, 1.3.8.8). Catalysed by acyl-CoA dehydrogenase: H9L41_23010; long-chain-acyl-CoA dehydrogenase: H9L41_19065.
(10) 2-trans-Dodecenoyl-CoA <=> (S)-3-Hydroxydodecanoyl-CoA. (S)-3-Hydroxydodecanoyl-CoA <=> 2-trans-Dodecenoyl-CoA + H2O (R04170, EC 4.2.1.17). Catalysed by 3-hydroxyacyl-CoA dehydrogenase / enoyl-CoA hydratase / 3-hydroxybutyryl-CoA epimerase: H9L41_19050.
(11) (S)-3-Hydroxydodecanoyl-CoA <=> 3-Oxododecanoyl-CoA. (S)-3-Hydroxydodecanoyl-CoA + NAD+ <=> 3-Oxododecanoyl-CoA + NADH + H+ (R04741, EC 1.1.1.35). Catalysed by 3-hydroxyacyl-CoA dehydrogenase / enoyl-CoA hydratase / 3-hydroxybutyryl-CoA epimerase: H9L41_19050.
(12) 3-Oxododecanoyl-CoA <=> Decanoyl-CoA + Acetyl-CoA. Decanoyl-CoA + Acetyl-CoA <=> CoA + 3-Oxododecanoyl-CoA (R04742, EC 2.3.1.16). Catalysed by acetyl-CoA acyltransferase: H9L41_16355.
(13) Decanoyl-CoA => trans-Dec-2-enoyl-CoA. Decanoyl-CoA + FAD <=> trans-Dec-2-enoyl-CoA + FADH2 (R04754, EC 1.3.8.7, 1.3.8.8). Catalysed by acyl-CoA dehydrogenase: H9L41_23010; long-chain-acyl-CoA dehydrogenase: H9L41_19065.
(14) trans-Dec-2-enoyl-CoA <=> (S)-Hydroxydecanoyl-CoA. (S)-Hydroxydecanoyl-CoA <=> trans-Dec-2-enoyl-CoA + H2O (R04744, EC 4.2.1.17). Catalysed by 3-hydroxyacyl-CoA dehydrogenase / enoyl-CoA hydratase / 3-hydroxybutyryl-CoA epimerase: H9L41_19050.
(15) (S)-Hydroxydecanoyl-CoA <=> 3-Oxodecanoyl-CoA. Reaction R04743. No gene is listed for this step.
(16) 3-Oxodecanoyl-CoA <=> Octanoyl-CoA + Acetyl-CoA. Octanoyl-CoA + Acetyl-CoA <=> CoA + 3-Oxodecanoyl-CoA (R03778, EC 2.3.1.16). Catalysed by acetyl-CoA acyltransferase: H9L41_16355.
(17) Octanoyl-CoA => trans-Oct-2-enoyl-CoA. Octanoyl-CoA + FAD <=> trans-Oct-2-enoyl-CoA + FADH2 (R03777, EC 1.3.8.7, 1.3.8.8). Catalysed by acyl-CoA dehydrogenase: H9L41_23010; long-chain-acyl-CoA dehydrogenase: H9L41_19065.
(18) trans-Oct-2-enoyl-CoA <=> (S)-3-Hydroxyoctanoyl-CoA. (S)-3-Hydroxyoctanoyl-CoA <=> trans-Oct-2-enoyl-CoA + H2O (R04746, EC 4.2.1.17). Catalysed by 3-hydroxyacyl-CoA dehydrogenase / enoyl-CoA hydratase / 3-hydroxybutyryl-CoA epimerase: H9L41_19050.
(19) (S)-3-Hydroxyoctanoyl-CoA <=> 3-Oxooctanoyl-CoA. (S)-3-Hydroxyoctanoyl-CoA + NAD+ <=> 3-Oxooctanoyl-CoA + NADH + H+ (R04745, EC 1.1.1.35). Catalysed by 3-hydroxyacyl-CoA dehydrogenase / enoyl-CoA hydratase / 3-hydroxybutyryl-CoA epimerase: H9L41_19050.
(20) 3-Oxooctanoyl-CoA <=> Hexanoyl-CoA + Acetyl-CoA. Hexanoyl-CoA + Acetyl-CoA <=> CoA + 3-Oxooctanoyl-CoA (R04747, EC 2.3.1.16). Catalysed by acetyl-CoA acyltransferase: H9L41_16355.
(21) Hexanoyl-CoA => trans-Hex-2-enoyl-CoA. Hexanoyl-CoA + FAD <=> trans-Hex-2-enoyl-CoA + FADH2 (R04751, EC 1.3.8.1, 1.3.8.7, 1.3.8.8). Catalysed by butyryl-CoA dehydrogenase: H9L41_19220; acyl-CoA dehydrogenase: H9L41_23010; long-chain-acyl-CoA dehydrogenase: H9L41_19065.
(22) trans-Hex-2-enoyl-CoA <=> (S)-Hydroxyhexanoyl-CoA. (S)-Hydroxyhexanoyl-CoA <=> trans-Hex-2-enoyl-CoA + H2O (R04749, EC 4.2.1.17). Catalysed by 3-hydroxyacyl-CoA dehydrogenase / enoyl-CoA hydratase / 3-hydroxybutyryl-CoA epimerase: H9L41_19050.
(23) (S)-Hydroxyhexanoyl-CoA <=> 3-Oxohexanoyl-CoA. (S)-Hydroxyhexanoyl-CoA + NAD+ <=> 3-Oxohexanoyl-CoA + NADH + H+ (R04748, EC 1.1.1.35). Catalysed by 3-hydroxyacyl-CoA dehydrogenase / enoyl-CoA hydratase / 3-hydroxybutyryl-CoA epimerase: H9L41_19050.
(24) 3-Oxohexanoyl-CoA <=> Butanoyl-CoA + Acetyl-CoA. Acetyl-CoA + Butanoyl-CoA <=> CoA + 3-Oxohexanoyl-CoA (R01177, EC 2.3.1.16, 2.3.1.9). Catalysed by acetyl-CoA C-acetyltransferase: H9L41_15070, H9L41_19055, H9L41_19205, H9L41_24065; acetyl-CoA acyltransferase: H9L41_16355.
(25) Butanoyl-CoA <=> Crotonoyl-CoA. Butanoyl-CoA + FAD <=> FADH2 + Crotonoyl-CoA (R01175, EC 1.3.8.1, 1.3.8.7). Catalysed by butyryl-CoA dehydrogenase: H9L41_19220; acyl-CoA dehydrogenase: H9L41_23010.
(26) Crotonoyl-CoA <=> (S)-3-Hydroxybutanoyl-CoA. (S)-3-Hydroxybutanoyl-CoA <=> Crotonoyl-CoA + H2O (R03026, EC 4.2.1.17). Catalysed by 3-hydroxyacyl-CoA dehydrogenase / enoyl-CoA hydratase / 3-hydroxybutyryl-CoA epimerase: H9L41_19050.
(27) (S)-3-Hydroxybutanoyl-CoA <=> Acetoacetyl-CoA. (S)-3-Hydroxybutanoyl-CoA + NAD+ <=> Acetoacetyl-CoA + NADH + H+ (R01975, EC 1.1.1.35). Catalysed by 3-hydroxyacyl-CoA dehydrogenase / enoyl-CoA hydratase / 3-hydroxybutyryl-CoA epimerase: H9L41_19050.
(28) Acetoacetyl-CoA <=> Acetyl-CoA. 2 Acetyl-CoA <=> CoA + Acetoacetyl-CoA (R00238, EC 2.3.1.16, 2.3.1.9). Catalysed by acetyl-CoA C-acetyltransferase: H9L41_15070, H9L41_19055, H9L41_19205, H9L41_24065; acetyl-CoA acyltransferase: H9L41_16355.

Fatty acid biosynthesis, initiation (module M00082, partly present):
(1) Acetyl-CoA => Malonyl-CoA. ATP + Acetyl-CoA + HCO3- <=> ADP + Orthophosphate + Malonyl-CoA (R00742, EC 6.4.1.2). Catalysed by acetyl-CoA carboxylase, biotin carboxylase subunit: accC (H9L41_20190); acetyl-CoA carboxylase carboxyl transferase subunit alpha: H9L41_17360; acetyl-CoA carboxylase biotin carboxyl carrier protein: H9L41_20185.
(2) Malonyl-CoA => Malonyl-[acyl-carrier protein]. Malonyl-CoA + Acyl-carrier protein <=> CoA + Malonyl-[acyl-carrier protein] (R01626, EC 2.3.1.39). Catalysed by [acyl-carrier-protein] S-malonyltransferase: fabD (H9L41_06050).
(3) From the substrate of step 1: Acetyl-CoA => Acetyl-[acyl-carrier protein]. Reaction R01624. No gene is listed for this step.
(4) Acetyl-[acyl-carrier protein] + Malonyl-[acyl-carrier protein] => Acetoacetyl-[acp]. Reaction R04355 (H9L41_19290, fabF, H9L41_19280), as in step 1 of module M00083.
- Alternative to steps 3-4: Acetyl-CoA + Malonyl-[acyl-carrier protein] => Acetoacetyl-[acp]. Acetyl-CoA + Malonyl-[acyl-carrier protein] <=> Acetoacetyl-[acp] + CoA + CO2 (R10707, EC 2.3.1.180). Catalysed by 3-oxoacyl-[acyl-carrier-protein] synthase III: H9L41_06040.

Further reactions:
- Hexadecanoyl-[acp] => 3-Oxostearoyl-[acp]. Hexadecanoyl-[acp] + Malonyl-[acyl-carrier protein] <=> 3-Oxostearoyl-[acp] + Acyl-carrier protein + CO2 (R07762, EC 2.3.1.179, 2.3.1.41). Catalysed by 3-oxoacyl-[acyl-carrier-protein] synthase I: H9L41_19290; 3-oxoacyl-[acyl-carrier-protein] synthase II: fabF, H9L41_19280.
- 3-Oxostearoyl-[acp] => (3R)-3-Hydroxyoctadecanoyl-[acyl-carrier protein]. 3-Oxostearoyl-[acp] + NADPH + H+ <=> (3R)-3-Hydroxyoctadecanoyl-[acyl-carrier protein] + NADP+ (R07763, EC 1.1.1.100). Catalysed by 3-oxoacyl-[acyl-carrier protein] reductase: fabG, H9L41_14230.
- (3R)-3-Hydroxyoctadecanoyl-[acyl-carrier protein] => (2E)-Octadecenoyl-[acp]. (3R)-3-Hydroxyoctadecanoyl-[acyl-carrier protein] <=> (2E)-Octadecenoyl-[acp] + H2O (R07764, EC 2.3.1.-, 4.2.1.-). Catalysed by 3-hydroxyacyl-[acyl-carrier-protein] dehydratase: fabZ.
- (2E)-Octadecenoyl-[acp] => Octadecanoyl-[acyl-carrier protein]. (2E)-Octadecenoyl-[acp] + NADH + H+ <=> Octadecanoyl-[acyl-carrier protein] + NAD+ (R07765, EC 1.3.1.9). Catalysed by enoyl-[acyl-carrier protein] reductase I: fabI.
- Links Stearoyl-CoA and Oleoyl-CoA. Stearoyl-CoA + 2 Ferrocytochrome b5 + Oxygen + 2 H+ <=> Oleoyl-CoA + 2 Ferricytochrome b5 + 2 H2O (R02222, EC 1.14.19.1). Catalysed by stearoyl-CoA desaturase (Delta-9 desaturase): H9L41_02780.

Modules complete in this genome:
- Fatty acid biosynthesis, elongation (M00083)
- beta-Oxidation (M00087)
